REL (aakashsur/AG3C), a genome-scale metabolic model of Escherichia coli str. K-12 substr. MG1655: subsystems with one or two reactions

- ATP + Ammonium + L-Glutamate -> Phosphate + L-Glutamine + ADP + H+ in the cytosol. glutamine synthetase (EC 6.3.1.2), encoded by (glnA) or (puuA).
- L-Glutamine + H+ + NADPH + 2-Oxoglutarate -> NADP+ + 2 L-Glutamate in the cytosol. glutamate synthase (NADPH) (EC 1.4.1.13), encoded by gltB and gltD.
Subsystem: Glutamate metabolism

- L-Tyrosine + ATP + tRNA(Tyr) -> L-Tyrosyl-tRNA(Tyr) + AMP + Diphosphate in the cytosol. tyrosyl-tRNA synthetase (EC 6.1.1.1), encoded by tyrS.
- L-Valine + ATP + tRNA(Val) -> AMP + L-Valyl-tRNA(Val) + Diphosphate in the cytosol. Valyl-tRNA synthetase (EC 6.1.1.9), encoded by valS.
Subsystem: tRNA charging